Fatty acid biosynthesis in Lactiplantibacillus plantarum WJL
Subsystem of Lactobacillus plantarum WJL (Tjmoutinho/Lactobacillus), a genome-scale metabolic model of Lactiplantibacillus plantarum WJL. It holds 18 reactions and 5 genes.
The model file names no subsystems; reactions are grouped by the subsystem or pathway that their identifiers have in BiGG, VMH, KEGG or MetaCyc, so a group may be only a fragment of its pathway.

reaction | equation | compartment | EC | gene rule | PMID
rxn05324_c: Dodecanoyl-[acyl-carrier protein]:malonyl-CoA C-acyltransferase(decarboxylating, oxoacyl- and enoyl-reducing) | NADH + 2 H+ + (2E)-Dodecenoyl-[acp] => NAD + Dodecanoyl-ACP | cytosol | 1.3.1.9, 2.3.1.86 | 1350466_._4_._peg_._506 | -
rxn05345_c: dodecanoyl-[acyl-carrier-protein]:malonyl-[acyl-carrier-protein] C-acyltransferase (decarboxylating) | Dodecanoyl-ACP + Malonyl-acyl-carrierprotein- => CO2 + 3-oxotetradecanoyl-acp + ACP | cytosol | 2.3.1.179, 2.3.1.180, 2.3.1.41 | (1350466_._4_._peg_._2749 or 1350466_._4_._peg_._496) and 1350466_._4_._peg_._500 | -
rxn05458_c: [Acyl-carrier-protein] acetyltransferase | CoA + H+ + hexadecanoyl-acp <=> Palmitoyl-CoA + ACP | cytosol | - | 1350466_._4_._peg_._498 | -
rxn05465_c: Malonyl-CoA:[acyl-carrier-protein] S-malonyltransferase | H+ + Malonyl-CoA + ACP <=> CoA + Malonyl-acyl-carrierprotein- | cytosol | 2.3.1.39, 2.3.1.85, 2.3.1.86 | 1350466_._4_._peg_._498 | -
rxn05346_c: butyryl-[acyl-carrier protein]:malonyl-[acyl-carrier-protein] C-acyltransferase (decarboxylating) | Butyryl-ACP + Malonyl-acyl-carrierprotein- => CO2 + 3-Oxohexanoyl-[acp] + ACP | cytosol | 2.3.1.179, 2.3.1.180, 2.3.1.41 | (1350466_._4_._peg_._2749 or 1350466_._4_._peg_._496) and 1350466_._4_._peg_._500 | -
rxn05349_c: acetyl-CoA:[acyl-carrier-protein] S-acetyltransferase | Acetyl-CoA + ACP <=> CoA + Acetyl-ACP | cytosol | 2.3.1.179, 2.3.1.180, 2.3.1.38 | (1350466_._4_._peg_._2749 or 1350466_._4_._peg_._496) and 1350466_._4_._peg_._500 | -
rxn05347_c: Acyl-[acyl-carrier-protein]:malonyl-[acyl-carrier-protein] C-acyltransferase (decarboxylating) | Malonyl-acyl-carrierprotein- + Acetyl-ACP => CO2 + Acetoacetyl-ACP + ACP | cytosol | 2.3.1.179, 2.3.1.180, 2.3.1.41 | (1350466_._4_._peg_._2749 or 1350466_._4_._peg_._496) and 1350466_._4_._peg_._500 | -
rxn05350_c: hexanoyl-[acyl-carrier protein]:malonyl-[acyl-carrier-protein] C-acyltransferase (decarboxylating) | H+ + Hexanoyl-ACP + Malonyl-acyl-carrierprotein- => CO2 + 3-oxooctanoyl-acp + ACP | cytosol | 2.3.1.179, 2.3.1.180, 2.3.1.41 | (1350466_._4_._peg_._2749 or 1350466_._4_._peg_._496) and 1350466_._4_._peg_._500 | -
rxn05348_c: Decanoyl-[acyl-carrier protein]:malonyl-[acyl-carrier-protein] C-acyltransferase (decarboxylating) | Decanoyl-ACP + Malonyl-acyl-carrierprotein- => CO2 + 3-oxododecanoyl-acp + ACP | cytosol | 2.3.1.179, 2.3.1.180, 2.3.1.41 | (1350466_._4_._peg_._2749 or 1350466_._4_._peg_._496) and 1350466_._4_._peg_._500 | -
rxn05344_c: Tetradecanoyl-[acyl-carrier protein]:malonyl-[acyl-carrier-protein] C-acyltransferase (decarboxylating) | Myristoyl-ACP + Malonyl-acyl-carrierprotein- => CO2 + 3-oxohexadecanoyl-acp + ACP | cytosol | 2.3.1.179, 2.3.1.180, 2.3.1.41 | (1350466_._4_._peg_._2749 or 1350466_._4_._peg_._496) and 1350466_._4_._peg_._500 | -
rxn05343_c: Octanoyl-[acyl-carrier protein]:malonyl-[acyl-carrier-protein] C-acyltransferase (decarboxylating) | Octanoyl-ACP + Malonyl-acyl-carrierprotein- => CO2 + 3-oxodecanoyl-acp + ACP | cytosol | 2.3.1.179, 2.3.1.180, 2.3.1.41 | (1350466_._4_._peg_._2749 or 1350466_._4_._peg_._496) and 1350466_._4_._peg_._500 | -
rxn05327_c: Decanoyl-[acyl-carrier protein]:malonyl-CoA C-acyltransferase(decarboxylating, oxoacyl- and enoyl-reducing) | NADH + 2 H+ + (2E)-Decenoyl-[acp] => NAD + Decanoyl-ACP | cytosol | 1.3.1.9, 2.3.1.86 | 1350466_._4_._peg_._506 | -
rxn05322_c: Butyryl-[acyl-carrier protein]:malonyl-CoA C-acyltransferase(decarboxylating, oxoacyl- and enoyl-reducing) | NADH + 2 H+ + But-2-enoyl-[acyl-carrier protein] => NAD + Butyryl-ACP | cytosol | 1.3.1.9, 2.3.1.86 | 1350466_._4_._peg_._506 | -
rxn07579_c: rxn07579 | NADH + H+ + (2E)-Octadecenoyl-[acp] <=> NAD + Stearoyl-[acyl-carrier protein] | cytosol | 1.3.1.-, 1.3.1.9 | 1350466_._4_._peg_._506 | -
rxn05325_c: Octanoyl-[acyl-carrier protein]:malonyl-CoA C-acyltransferase(decarboxylating, oxoacyl- and enoyl-reducing) | NADH + H+ + (2E)-Octenoyl-[acp] => NAD + Octanoyl-ACP | cytosol | 1.3.1.9, 2.3.1.86 | 1350466_._4_._peg_._506 | -
rxn05328_c: Hexadecanoyl-[acyl-carrier protein]:malonyl-CoA C-acyltransferase(decarboxylating, oxoacyl- and enoyl-reducing) | NADH + H+ + (2E)-Hexadecenoyl-[acp] => NAD + hexadecanoyl-acp | cytosol | 1.3.1.9, 2.3.1.86 | 1350466_._4_._peg_._506 | -
rxn05323_c: Tetradecanoyl-[acyl-carrier protein]:malonyl-CoA C-acyltransferase(decarboxylating, oxoacyl- and enoyl-reducing) | NADH + 2 H+ + (2E)-Tetradecenoyl-[acp] => NAD + Myristoyl-ACP | cytosol | 1.3.1.9, 2.3.1.86 | 1350466_._4_._peg_._506 | -
rxn05326_c: Hexanoyl-[acyl-carrier protein]:malonyl-CoA C-acyltransferase(decarboxylating, oxoacyl- and enoyl-reducing) | NADH + H+ + (2E)-Hexenoyl-[acp] => NAD + Hexanoyl-ACP | cytosol | 1.3.1.9, 2.3.1.86 | 1350466_._4_._peg_._506 | -

Genes: 1350466_._4_._peg_._2749, 1350466_._4_._peg_._496, 1350466_._4_._peg_._500, 1350466_._4_._peg_._506, 1350466_._4_._peg_._498